# Cardiolipin Biosynthesis CL(i-13:0/i-12:0/a-13:0/i-12:0) (SMP0056909, PW057830)

Organism: Homo sapiens
Category: Disease

## Description
Cardiolipin (CL) is an important component of the inner mitochondrial membrane where it constitutes about 20% of the total lipid composition. It is essential for the optimal function of numerous enzymes that are involved in mitochondrial energy metabolism. (Wikipedia) Cardiolipin biosynthesis occurs mainly in the mitochondria, but there also exists an alternative synthesis route for CDP-diacylglycerol that takes place in the endoplasmic reticulum. This second route may supplement this pathway. All membrane-localized enzymes are coloured dark green in the image. First, dihydroxyacetone phosphate (or glycerone phosphate) from glycolysis is used by the cytosolic enzyme glycerol-3-phosphate dehydrogenase [NAD(+)] to synthesize sn-glycerol 3-phosphate. Second, the mitochondrial outer membrane enzyme glycerol-3-phosphate acyltransferase esterifies an acyl-group to the sn-1 position of sn-glycerol 3-phosphate to form 1-acyl-sn-glycerol 3-phosphate (lysophosphatidic acid or LPA). Third, the enzyme 1-acyl-sn-glycerol-3-phosphate acyltransferase converts LPA into phosphatidic acid (PA or 1,2-diacyl-sn-glycerol 3-phosphate) by esterifying an acyl-group to the sn-2 position of the glycerol backbone. PA is then transferred to the inner mitochondrial membrane to continue cardiolipin synthesis. Fourth, magnesium-dependent phosphatidate cytidylyltransferase catalyzes the conversion of PA into CDP-diacylglycerol. Fifth, CDP-diacylglycerol--glycerol-3-phosphate 3-phosphatidyltransferase synthesizes phosphatidylglycerophosphate (PGP). Sixth, phosphatidylglycerophosphatase and protein-tyrosine phosphatase dephosphorylates PGP to form phosphatidylglycerol (PG). Last, cardiolipin synthase catalyzes the synthesis of cardiolipin by transferring a phosphatidyl group from a second CDP-diacylglycerol to PG. It requires a divalent metal cation cofactor. Newly synthesized cardiolipins undergo remodeling, a process carried out by the enzyme tafazzin. A mutated tafazzin gene disrupts this post-synthetic remodeling and causes Barth syndrome (BTHS), an X-linked human disease (PMID: 16973164). BTHS patients seem to lack acyl specificity and consequently, many potential cardiolipin species can exist (PMID: 16226238).

## Proteins
Phosphatidate cytidylyltransferase 2 (CDS2, O95674); Cardiolipin synthase (CRLS1, Q9UJA2); CDP-diacylglycerol--glycerol-3-phosphate 3-phosphatidyltransferase, mitochondrial (PGS1, Q32NB8); Glycerol-3-phosphate acyltransferase 1, mitochondrial (GPAM, Q9HCL2); Glycerol-3-phosphate dehydrogenase [NAD(+)], cytoplasmic (GPD1, P21695); Phosphatidylglycerophosphatase and protein-tyrosine phosphatase 1 (PTPMT1, Q8WUK0); 1-acyl-sn-glycerol-3-phosphate acyltransferase epsilon (AGPAT5, Q9NUQ2)

## Metabolites
CDP-DG(a-13:0/i-12:0); CDP-DG(i-13:0/i-12:0); CL(i-13:0/i-12:0/a-13:0/i-12:0); Coenzyme A; Cytidine monophosphate; Cytidine triphosphate; Dihydroxyacetone phosphate; Glycerol 3-phosphate; Hydrogen Ion; Isododecanoyl-CoA; Isotridecanoyl-CoA; LPA(i-13:0/0:0); NAD; NADH; PA(i-13:0/i-12:0); PG(i-13:0/i-12:0); PGP(i-13:0/i-12:0); Phosphate; Pyrophosphate; Water

## Steps
1. NADH + Dihydroxyacetone phosphate + Hydrogen Ion => NAD + Glycerol 3-phosphate; enzyme: Glycerol-3-phosphate dehydrogenase [NAD(+)], cytoplasmic (GPD1)
2. Isotridecanoyl-CoA + Glycerol 3-phosphate => Coenzyme A + LPA(i-13:0/0:0); enzyme: Glycerol-3-phosphate acyltransferase 1, mitochondrial (GPAM)
3. LPA(i-13:0/0:0) + Isododecanoyl-CoA => Coenzyme A + PA(i-13:0/i-12:0); enzyme: 1-acyl-sn-glycerol-3-phosphate acyltransferase epsilon (AGPAT5)
4. Cytidine triphosphate + PA(i-13:0/i-12:0) => CDP-DG(i-13:0/i-12:0) + Pyrophosphate; enzyme: Phosphatidate cytidylyltransferase 2 (CDS2); EC 2.7.7.41
5. CDP-DG(i-13:0/i-12:0) + Glycerol 3-phosphate => Cytidine monophosphate + PGP(i-13:0/i-12:0); enzyme: CDP-diacylglycerol--glycerol-3-phosphate 3-phosphatidyltransferase, mitochondrial (PGS1); EC 2.7.8.5
6. Water + PGP(i-13:0/i-12:0) => PG(i-13:0/i-12:0) + Phosphate; enzyme: Phosphatidylglycerophosphatase and protein-tyrosine phosphatase 1 (PTPMT1)
7. CDP-DG(a-13:0/i-12:0) + PG(i-13:0/i-12:0) => Cytidine monophosphate + CL(i-13:0/i-12:0/a-13:0/i-12:0); enzyme: Cardiolipin synthase (CRLS1)

## Linked pathways
Glycolysis via Dihydroxyacetone phosphate

## References
PMID 16678169, PMID 21173190, PMID 22409430, PMID 18238778, PMID 16460752, PMID 24549054, PMID 7772607, PMID 14702039, PMID 17974005